Pantothenate and CoA biosynthesis in Homo sapiens
Subsystem of blankName (saracardoso/Metabolic_Models), a genome-scale metabolic model of Homo sapiens. It holds 19 reactions and 15 genes.

reaction | equation | compartment | EC | gene rule | PMID
MAR04715 | ATP + pantetheine -> ADP + H+ + phosphopantetheine | mitochondria | 2.7.1.33, 2.7.1.34 | PANK3 or PANK2 or PANK1 or PANK4 | 13163064, 15105273, 15659606 Closed in the default model.
MAR04734 | ATP + H+ + phosphopantetheine -> dephospho-CoA + PPi | mitochondria | 2.7.7.3 | COASY | 11923312, 11994049, 13163064, 15893380
MAR04058 | ATP + dephospho-CoA -> ADP + CoA + H+ | mitochondria | 2.7.1.24 | COASY | 11923312, 11994049, 13163064, 15893380
MAR04731 | (R)-4-phosphopantothenoyl-cysteine + ADP + H+ <-> ATP + N-pantothenoylcysteine | mitochondria | 2.7.1.33 | PANK3 or PANK2 or PANK1 or PANK4 | 10625688, 13630913, 15105273, 15659606, 16040613
MAR04733 | (R)-4-phosphopantothenoyl-cysteine + H+ -> CO2 + phosphopantetheine | mitochondria | 4.1.1.36 | PPCDC | 11923312, 13630913, 15893380, 4459135, 6061681
MAR07731 | CoA + H2O -> dephospho-CoA + Pi | lysosome | 3.1.3.2 | ACP2 | -
MAR03871 | ATP + dephospho-CoA -> ADP + CoA + H+ | cytosol | 2.7.1.24 | COASY | 11923312, 11994049, 13163064, 15893380
MAR04498 | [ACP] + H2O -> apo-[ACP] + H+ + phosphopantetheine | cytosol | 3.1.4.14 | - | 220505, 5671058 Closed in the default model.
MAR04500 | apo-[ACP] + CoA -> [ACP] + H+ + PAP | cytosol | 2.7.8.- | AASDHPPT | 12815048, 4561013 Closed in the default model.
MAR04727 | ATP + H+ + phosphopantetheine <-> dephospho-CoA + PPi | cytosol | 2.7.7.3 | COASY | 11923312, 11994049, 13163064, 15893380
MAR04732 | dephospho-CoA + H2O -> AMP + 2 H+ + phosphopantetheine | cytosol | 3.6.1.9 | ENPP3 or ENPP1 | 11579996, 11946484 Closed in the default model.
MAR08792 | H2O + phosphopantetheine -> pantetheine + Pi | cytosol | - | - | - Closed in the default model.
MAR04714 | ATP + pantetheine -> ADP + H+ + phosphopantetheine | cytosol | 2.7.1.33, 2.7.1.34 | PANK3 or PANK2 or PANK1 or PANK4 | 13163064, 15105273, 15659606 Closed in the default model.
MAR04717 | H2O + pantetheine <-> cysteamine + pantothenate | cytosol | 3.5.1.92 | VNN1 or VNN2 | 13163064
MAR04718 | ATP + pantothenate -> ADP + D-4-phosphopantothenate + H+ | cytosol | 2.7.1.33 | PANK3 or PANK2 or PANK1 or PANK4 | 10625688, 11923312, 13630913, 15105273, 15659606, 15893380, 16040613, 17242360, 2995137, 2999132, 4337331, 7084227
MAR04723 | CTP + cysteine + D-4-phosphopantothenate -> (R)-4-phosphopantothenoyl-cysteine + CMP + H+ + PPi | cytosol | 6.3.2.5 | PPCS | 11923312, 12906824, 15893380
MAR04725 | (R)-4-phosphopantothenoyl-cysteine + H+ -> CO2 + phosphopantetheine | cytosol | 4.1.1.36 | PPCDC | 11923312, 13630913, 15893380, 4459135, 6061681
MAR04730 | (R)-4-phosphopantothenoyl-cysteine + ADP + H+ <-> ATP + N-pantothenoylcysteine | cytosol | 2.7.1.33 | PANK3 or PANK2 or PANK1 or PANK4 | 10625688, 13630913, 15105273, 15659606, 16040613
MAR04716 | H+ + N-pantothenoylcysteine -> CO2 + pantetheine | cytosol | 4.1.1.30 | GCDH or SYCE2 | 13163064